Model Exported from COBRA Toolbox (emilpaulitz/PCM): Arginine and proline metabolism
Organism: an organism or community that the file does not name
21 reactions and 29 genes.

1. L-proline:NADP+ 5-oxidoreductase (R01251), EC 1.5.1.2
   Nicotinamide adenine dinucleotide phosphate + L-Proline <=> Nicotinamide adenine dinucleotide phosphate - reduced + 2 H+, proton + (S)-1-pyrroline-5-carboxylate  (chloroplast)

2. 2-(Nomega-L-arginino)succinate arginine-lyase (fumarate-forming) (R01086), EC 4.3.2.1
   N-(L-Arginino)succinate <=> L-Arginine + 2 H+, proton + Fumarate  (chloroplast)
   Genes: ATN13_5G19190

3. L-arginine amidinohydrolase (R00551), EC 3.5.3.1
   H2O, water + L-Arginine <=> L-Ornithine + Urea  (chloroplast)
   Genes: At4g08870
   Note: Imported from aragem model, gpr from Uniprot

4. Carbamoyl-phosphate:L-ornithine carbamoyltransferase (R01398), EC 2.1.3.3
   L-Ornithine + Carbamoyl phosphate <=> Orthophosphate + L-Citrulline  (chloroplast)
   Genes: ATN13_1G67720

5. L-Citrulline:L-aspartate ligase (AMP-forming) (R01954), EC 6.3.4.5
   Adenosine 5-triphosphate + Aspartate + L-Citrulline => Diphosphate, Pyrophosphate + Adenosine 5-monophosphate + N-(L-Arginino)succinate  (chloroplast)
   Genes: ATN13_4G31850

6. L-ornithine:2-oxo-acid aminotransferase (R00667), EC 2.6.1.13
   alpha-Ketoglutarate, 2-Oxoglutarate + L-Ornithine + H+, proton <=> Glutamate + L-glutamic  (chloroplast)
   Genes: GRMZM2G119583_T02.CDS or GRMZM2G119583_T01.CDS or GRMZM2G005973_T01.CDS
   Note: Evidence and GPR from Uniprot or BRENDA

7. L-Aspartate:2-oxoglutarate aminotransferase (R00355), EC 2.6.1.1
   alpha-Ketoglutarate, 2-Oxoglutarate + Aspartate <=> Glutamate + Oxaloacetate  (chloroplast)
   Genes: ATN13_2G22030 or ATN13_4G39090

8. N2-Acetyl-L-ornithine:L-glutamate N-acetyltransferase (R02282), EC 2.3.1.35
   Glutamate + H+, proton + N-Acetylornithine => L-Ornithine + N-Acetyl-L-glutamate  (chloroplast)
   Genes: ATN13_2G36480

9. ATP:N-acetyl-L-glutamate 5-phosphotransferase (R02649), EC 2.7.2.8
   Adenosine 5-triphosphate + H+, proton + N-Acetyl-L-glutamate <=> Adenosine 5-diphosphate + N-Acetyl-L-glutamate 5-phosphate  (chloroplast)
   Genes: ATN13_3G52980

10. N-acetyl-L-glutamate-5-semialdehyde:NADP+ 5-oxidoreductase (phosphrylating) (R03443), EC 1.2.1.38
   Nicotinamide adenine dinucleotide phosphate + Orthophosphate + H+, proton + N-Acetyl-L-glutamate 5-semialdehyde <=> Nicotinamide adenine dinucleotide phosphate - reduced + N-Acetyl-L-glutamate 5-phosphate  (chloroplast)
   Genes: ATN13_2G19860

11. acetyl-CoA:L-glutamate N-acetyltransferase (R00259), EC 2.3.1.1
   [FA0705] CoA 2:0 [Acetyl coenzyme A] + Glutamate + H+, proton <=> Coenzyme A + N-Acetyl-L-glutamate  (chloroplast)
   Genes: At2g37500 or At4g37670 or At2g22910

12. N2-Acetyl-L-ornithine:2-oxoglutarate aminotransferase (R02283), EC 2.6.1.11
   alpha-Ketoglutarate, 2-Oxoglutarate + H+, proton + N-Acetylornithine <=> Glutamate + N-Acetyl-L-glutamate 5-semialdehyde  (chloroplast)
   Genes: ATN13_1G72780

13. L-glutamate:NADP+ oxidoreductase (deaminating) (R00248), EC 1.4.1.13, 1.4.1.3, 1.4.1.4
   H2O, water + Nicotinamide adenine dinucleotide phosphate + Glutamate <=> Nicotinamide adenine dinucleotide phosphate - reduced + Ammonia + alpha-Ketoglutarate, 2-Oxoglutarate + H+, proton  (chloroplast)
   Genes: P28998
   Note: Imported from aragem model, gpr from Uniprot

14. L-glutamate:NAD+ oxidoreductase (deaminating) (R00243), EC 1.4.1.14, 1.4.1.2, 1.4.1.3
   H2O, water + Nicotinamide adenine dinucleotide + Glutamate <=> Nicotinamide adenine dinucleotide - reduced + Ammonia + alpha-Ketoglutarate, 2-Oxoglutarate + H+, proton  (chloroplast)
   Genes: At5g53460
   Note: Imported from aragem model, gpr from Uniprot

15. (spontaneous) (R03314)
   L-glutamic <=> H2O, water + H+, proton + (S)-1-pyrroline-5-carboxylate  (chloroplast)

16. L-glutamine amidohydrolase (R00256), EC 1.4.7.1, 2.6.1.85, 6.3.4.2, 6.3.5.5
   H2O, water + Glutamine => Ammonia + Glutamate  (chloroplast)
   Genes: ATN13_2G28130 or ATN13_2G40270 or ATN13_5G13020 or ATN13_5G52560

17. CBP synthase (CBPS_h), EC 6.3.5.5
   H2O, water + 2 Adenosine 5-triphosphate + Glutamine + Bicarbonate => 2 Adenosine 5-diphosphate + Orthophosphate + Glutamate + 2 H+, proton + Carbamoyl phosphate  (chloroplast)
   Genes: ATN13_1G36750 and ATN13_3G36840

18. carbon-dioxide:ammonia ligase (ADP-forming,carbamate-phosphorylating) (R00149), EC 6.3.4.16
   H2O, water + 2 Adenosine 5-triphosphate + CO2, carbon dioxide + Ammonia => 2 Adenosine 5-diphosphate + Orthophosphate + 3 H+, proton + Carbamoyl phosphate  (chloroplast)
   Genes: At1g29900
   Note: Imported from aragem model, gpr from Uniprot

19. agmatine amidinohydrolase (R01157), EC 3.5.3.11
   H2O, water + Agmatine => Urea + Putrescine  (chloroplast)
   Genes: At4g08870
   Note: Imported from aragem model, gpr from Uniprot

20. N2-acetyl-L-ornithine amidohydrolase (R00669), EC 3.5.1.14, 3.5.1.16
   H2O, water + N-Acetylornithine => Acetate + L-Ornithine + H+, proton  (chloroplast)
   Genes: Potri.001G143200 or Potri.003G091100
   Note: Evidence and GPR from Uniprot or BRENDA

21. L-arginine carboxy-lyase (agmatine-forming) (R00566), EC 4.1.1.19
   L-Arginine => CO2, carbon dioxide + Agmatine  (chloroplast)
   Genes: At4g34710 or At2g16500
   Note: Imported from aragem model, gpr from Uniprot

Genes: ATN13_2G28130, ATN13_2G40270, ATN13_5G13020, ATN13_5G52560, ATN13_2G22030, ATN13_4G39090, ATN13_5G19190, ATN13_1G67720, ATN13_4G31850, ATN13_2G36480, ATN13_1G72780, ATN13_3G52980, ATN13_2G19860, ATN13_1G36750, ATN13_3G36840, At1g29900, P28998, At2g37500, At4g37670, At2g22910, At4g08870, At4g34710, At2g16500, At5g53460, GRMZM2G119583_T02.CDS, GRMZM2G119583_T01.CDS, GRMZM2G005973_T01.CDS, Potri.001G143200, Potri.003G091100